CP032419 (sDiegoMart/coralme), a genome-scale metabolic model of an organism or community that the file does not name: subsystems with one or two reactions
The model file names no subsystems; reactions are grouped by the subsystem or pathway that their identifiers have in BiGG, VMH, KEGG or MetaCyc, so a group may be only a fragment of its pathway.

Tyrosine metabolism
1. 4 Hydroxyphenylpyruvateoxygen oxidoreductase (34HPPOR), EC 1.13.11.27
   O2 + 3-(4-Hydroxyphenyl)pyruvate → CO2 + Homogentisate  (cytosol)
   Genes: G_PA14_53070
2. TYRDH, EC 1.4.3.4, 1.4.3.22, 1.4.9.2, 1.4.3.21, 1.4.99.4
   H2O + O2 + Tyramine ⇌ Hydrogen peroxide + Ammonium + 4-Hydroxyphenylacetaldehyde  (cytosol)

IMP Biosynthesis
1. Phosphoribosylaminoimidazole carboxylase (AIRCr), EC 4.1.1.21, 5.4.99.18, 6.3.4.18
   CO2 + 5-amino-1-(5-phospho-D-ribosyl)imidazole ⇌ H+ + 5-amino-1-(5-phospho-D-ribosyl)imidazole-4-carboxylate  (cytosol)
   Genes: G_PA14_71600 and G_PA14_71620

beta-Alanine metabolism
1. B alanine pyruvate aminotransferase (APATr), EC 2.6.1.18
   Pyruvate + Beta-Alanine ⇌ Malonate semialdehyde + L-Alanine  (cytosol)
   Genes: G_PA14_01620

Sulfur metabolism
1. Adenosine 5'-phosphosulfate reductase; (APSR), EC 1.8.4.10, 1.8.4.8
   Adenosine 5'-phosphosulfate + Reduced thioredoxin → 2 H+ + AMP + Sulfite + Oxidized thioredoxin  (cytosol)
   Genes: G_PA14_41840 and G_PA14_69200
2. FMNH2 dependent monooxygenase (FDMOtau), EC 1.14.14.5
   O2 + Reduced FMN + Taurine → H2O + H+ + Sulfite + FMN + Aminoacetaldehyde  (cytosol)
   Genes: G_PA14_19560

Nucleotide Metabolism
1. CTP synthase  NH3 (CTPS1), EC 6.3.4.2
   ATP + Ammonium + UTP → ADP + Phosphate + 2 H+ + CTP  (cytosol)
   Genes: G_PA14_17290

Pyrimidine metabolism
1. DCTP deaminase (DCTPD2), EC 3.5.4.13
   H2O + H+ + CTP → Ammonium + UTP  (cytosol)
   Genes: G_PA14_19090

Folate biosynthesis
1. Dihydroneopterin aldolase (DHNPA_1), EC 4.1.2.25
   Dihydroneopterin → Glycolaldehyde + 2 Amino 4 hydroxy 6 hydroxymethyl 7 8 dihydropteridine  (cytosol)
   Genes: G_PA14_07590
2. Tetrahydrofolate:L-glutamate gamma-ligase (ADP-forming) (rxn00689), EC 6.3.2.12, 6.3.2.17
   ATP + L-Glutamate + 5,6,7,8-Tetrahydrofolate ⇌ ADP + Phosphate + H+ + THF-L-glutamate  (cytosol)
   Genes: G_PA14_23880

Riboflavin metabolism
1. GTP cyclohydrolase II (GTPCII), EC 3.5.4.25
   3 H2O + GTP → 2 H+ + Diphosphate + Formate + 2 5 Diamino 6 hydroxy 4 5 phosphoribosylamino pyrimidine  (cytosol)
   Genes: G_PA14_11510
2. Diaminohydroxyphosphoribosylaminopyrimidine deaminase (DHPPDA), EC 1.1.1.193, 3.5.4.26
   H2O + H+ + 2 5 Diamino 6 hydroxy 4 5 phosphoribosylamino pyrimidine → Ammonium + 5-Amino-6-(5'-phosphoribosylamino)uracil  (cytosol)
   Genes: G_PA14_11400

Fatty Acid Degradation
1. Fatty acid  CoA ligase  tetradecanoate (FACOAL140), EC 6.2.1.-, 6.2.1.3
   ATP + CoA + Tetradecanoate (n-C14:0) → AMP + Diphosphate + Tetradecanoyl-CoA (n-C14:0CoA)  (cytosol)
   Genes: G_PA14_21370 or G_PA14_21340 or G_PA14_31470 or G_PA14_13110 or G_PA14_43610

Glycerolipid metabolism
1. D-Glyceraldehyde dehydrogenase (GLYALDDr), EC 1.2.1.3, 1.2.1.-
   H2O + NAD+ + D-Glyceraldehyde → 2 H+ + NADH + (R)-Glycerate  (cytosol)
   Genes: G_PA14_11810

Glutathione metabolism
1. Glutathione peridoxase (GTHPi), EC 1.11.1.9
   Hydrogen peroxide + 2 Reduced glutathione → 2 H2O + Oxidized glutathione  (cytosol)
   Genes: G_PA14_27520 or G_PA14_47550 or G_PA14_53420

Butanoate metabolism
1. HCO3 equilibration reaction (HCO3E), EC 4.2.1.1
   H2O + CO2 ⇌ H+ + Bicarbonate  (cytosol)
   Genes: G_PA14_01240 or G_PA14_61860

Terpenoid backbone biosynthesis
1. Hydroxymethylglutaryl-CoA lyase (HMGL), EC 4.1.3.4
   Hydroxymethylglutaryl CoA → Acetyl-CoA + Acetoacetate  (cytosol)
   Genes: G_PA14_38490

Fatty acid synthesis
1. B-ketoacyl synthetase (octadecanoate) (KAS13), EC 2.3.1.41, 1.1.1.100, 1.3.1.10, 1.3.1.9, 2.3.1.179, 2.3.1.180, 2.3.1.39, 4.2.1.59
   23 H+ + 16 NADPH + 8 Malonyl-CoA + Acetyl-CoA → 7 H2O + 9 CoA + 16 NADP+ + Octadecanoate (n-C18:0) + 8 CO2  (cytosol)
   Genes: G_PA14_25650 and G_PA14_25690 and G_PA14_25660 and G_PA14_17190

Fructose and mannose metabolism
1. Mannose 1 phosphate guanylyltransferase (MAN1PT), EC 2.7.7.13, 5.3.1.8
   H+ + GTP + D-Mannose 1-phosphate → Diphosphate + GDP-D-mannose  (cytosol)
   Genes: G_PA14_18380

Propanoate metabolism
1. (S)-Methylmalonate semialdehyde:NAD+ oxidoreductase (CoA-propanoylating) (MMTSAO), EC 1.2.1.27, 1.2.1.18
   NAD+ + CoA + (S)-Methylmalonate semialdehyde → NADH + CO2 + Propanoyl-CoA  (cytosol)
   Genes: G_PA14_01600
2. 1-Aminocyclopropane-1-carboxylate endolyase (deaminating) (rxn00738), EC 3.5.99.7
   H2O + 1-Aminocyclopropane-1-carboxylate → Ammonium + 2-Oxobutanoate  (cytosol)
   Genes: G_PA14_24190

NAD Metabolism
1. Nicotinamide ribonucleotide phosphohydrolase (NMNHYD), EC 3.1.3.-, 3.1.3.5
   H2O + NMN → Phosphate + N Ribosylnicotinamide  (cytosol)
   Genes: G_PA14_17450 or G_PA14_68390

Biomass and maintenance functions
1. Nucleoside-triphosphatase (ATP) (NTP1), EC 3.6.1.15, 3.6.1.3, 3.6.1.5, 3.6.1.8, 3.6.3.1, 3.6.3.10, 3.6.3.11, 3.6.3.12, 3.6.3.14, 3.6.3.15, 3.6.3.16, 3.6.3.17, 3.6.3.18, 3.6.3.19, 3.6.3.2, 3.6.3.20, 3.6.3.21, 3.6.3.22, 3.6.3.23, 3.6.3.24, 3.6.3.25, 3.6.3.26, 3.6.3.27, 3.6.3.28, 3.6.3.29, 3.6.3.3, 3.6.3.30, 3.6.3.31, 3.6.3.32, 3.6.3.33, 3.6.3.34, 3.6.3.35, 3.6.3.36, 3.6.3.37, 3.6.3.38, 3.6.3.39, 3.6.3.4, 3.6.3.40, 3.6.3.41, 3.6.3.42, 3.6.3.43, 3.6.3.44, 3.6.3.46, 3.6.3.47, 3.6.3.48, 3.6.3.49, 3.6.3.5, 3.6.3.50, 3.6.3.51, 3.6.3.52, 3.6.3.53, 3.6.3.54, 3.6.3.6, 3.6.3.7, 3.6.3.8, 3.6.3.9, 3.6.4.1, 3.6.4.10, 3.6.4.11, 3.6.4.12, 3.6.4.13, 3.6.4.2, 3.6.4.3, 3.6.4.4, 3.6.4.5, 3.6.4.6, 3.6.4.7, 3.6.4.8, 3.6.4.9, 3.6.1.-
   ATP + H2O → ADP + Phosphate + H+  (cytosol)
   Genes: G_PA14_65420
2. ATP maintenance requirement (ATPM), EC 3.6.4.13, 3.6.3.44, 3.6.4.12, 3.6.3.43, 3.6.4.11, 3.6.3.42, 3.6.4.10, 3.6.3.49, 3.6.3.48, 3.6.3.47, 3.6.3.46, 3.6.3.52, 3.6.3.51, 3.6.3.50, 3.6.3.12, 3.6.4.1, 3.6.3.11, 3.6.4.2, 3.6.3.10, 3.6.3.54, 3.6.4.3, 3.6.3.53, 3.6.4.4, 3.6.3.16, 3.6.4.5, 3.6.3.15, 3.6.4.6, 3.6.3.14, 3.6.4.7, 3.6.4.8, 3.6.4.9, 3.6.3.19, 3.6.3.18, 3.6.3.17, 3.6.3.23, 3.6.3.22, 3.6.3.21, 3.6.3.20, 3.6.3.27, 3.6.3.26, 3.6.3.25, 3.6.3.24, 3.6.3.29, 3.6.3.28, 3.6.3.30, 3.6.3.2, 3.6.3.34, 3.6.1.5, 3.6.3.3, 3.6.3.33, 3.6.3.32, 3.6.3.4, 3.6.3.31, 3.6.3.5, 3.6.1.8, 3.6.3.38, 3.6.3.6, 3.6.3.37, 3.6.3.7, 3.6.3.36, 3.6.3.8, 3.6.3.35, 3.6.3.9, 3.6.1.15, 3.6.3.39, 3.6.3.41, 3.6.3.40, 3.6.1.3, 3.6.3.1
   ATP + H2O → ADP + Phosphate + H+  (cytosol)

Nitrite metabolism
1. NTRARz, EC 1.11.1.15
   Reduced thioredoxin + Nitrate → H2O + Oxidized thioredoxin + Nitrite  (cytosol)
   Genes: G_PA14_18690

Amino Acid Metabolism
1. Ornithine transacetylase (ORNTAC), EC 2.3.1.35, 2.3.1.1
   L-Glutamate + N2-Acetyl-L-ornithine ⇌ N-Acetyl-L-glutamate + Ornithine  (cytosol)
   Genes: G_PA14_57210

Gluconeogenesis
1. Pyruvate dehydrogenase (dihydrolipoamide) reversible (PDHbr), EC 2.3.1.12, 2.3.1.168
   CoA + S-Acetyldihydrolipoamide ⇌ Acetyl-CoA + Dihydrolipoamide  (cytosol)
   Genes: G_PA14_66310

Respiration
1. PPK2r, EC 2.7.4.1
   ATP + Diphosphate → ADP + Inorganic triphosphate  (cytosol)
   Genes: G_PA14_19410 or G_PA14_69230
2. PPKr, EC 2.7.4.1
   ATP + Phosphate → ADP + Diphosphate  (cytosol)
   Genes: G_PA14_69230

Vitamin B6 metabolism
1. Pyridoxine oxidase (PYDXNO), EC 1.1.3.12, 1.4.3.5
   O2 + Pyridoxine → Hydrogen peroxide + Pyridoxal  (cytosol)
   Genes: G_PA14_50800

Pyridoxine Metabolism
1. Pyridoxal oxidase (PYDXO), EC 1.4.3.5
   2 Hydrogen peroxide + Pyridoxamine → 2 H2O + Ammonium + 0.5 O2 + Pyridoxal  (cytosol)
   Genes: G_PA14_50800

Nucleotides
1. Sulfate adenylyltransferase (SADT), EC 2.7.7.4, 2.7.1.25
   ATP + H+ + Sulfate → Diphosphate + Adenosine 5'-phosphosulfate  (cytosol)
   Genes: G_PA14_57710 and G_PA14_57720

Cofactor and Prosthetic Group Metabolism
1. Hydrogen peroxide reductase (thioredoxin) (THIORDXi), EC 1.11.1.15, 1.11.1.16
   Hydrogen peroxide + Reduced thioredoxin → 2 H2O + Oxidized thioredoxin  (cytosol)
   Genes: (G_PA14_51290 or G_PA14_53300 or G_PA14_01710 or G_PA14_18690 or G_PA14_31810) and (G_PA14_69200 or G_PA14_11340)
2. Alkaline phosphatase (Dihydroneopterin) (AKP1_2), EC 3.1.3.1
   3 H2O + 2-Amino-4-hydroxy-6-(erythro-1,2,3-trihydroxypropyl)dihydropteridine triphosphate → 3 Phosphate + 2 H+ + Dihydroneopterin  (cytosol)
   Genes: G_PA14_13330

UREA CYCLE
1. Urease (UREA), EC 3.5.1.5
   H2O + 2 H+ + Urea → 2 Ammonium + CO2  (cytosol)
   Genes: G_PA14_64350 and G_PA14_64370 and G_PA14_64390 and G_PA14_64335 and G_PA14_64650 and G_PA14_64660 and G_PA14_64670 and G_PA14_64680

Transport, ABC system
1. Urea transport via ABC system (periplasm) (UREAabcpp)
   ATP [cytosol] + H2O [cytosol] + Urea [periplasm] → ADP [cytosol] + Phosphate [cytosol] + H+ [cytosol] + Urea [cytosol]
   Genes: G_PA14_64270 and G_PA14_64280 and G_PA14_64290 and G_PA14_64300 and G_PA14_64310

Benzoate degradation
1. 3-oxoadipyl-CoA thiolase (3OXCOAT), EC 2.3.1.16, 2.3.1.174
   CoA + 3-Oxoadipyl-CoA → Succinyl-CoA + Acetyl-CoA  (cytosol)
   Genes: G_PA14_02790

superoxide radicals degradation
1. Superoxide dismutase (SPODMpp), EC 1.15.1.1
   2 H+ + 2 Superoxide anion → O2 + Hydrogen peroxide  (periplasm)
   Genes: G_PA14_56780

Cofactor biosynthesis: Vitamin B12
1. Precorrin 5 <=> Precorrin 6X (R05219), EC 2.1.1.152
   H2O + S-Adenosyl-L-methionine + Precorrin 5 → H+ + S-Adenosyl-L-homocysteine + Acetate + Precorrin 6A  (cytosol)

Cofactor and Prosthetic Group Biosynthesis, Porphyrin and Chlorophyll Metabolism
1. Hydrogenobyrinic acid a c diamide synthase  glutamine hydrolysing (HYGBDIAS), EC 6.3.5.11, 6.3.5.9
   2 ATP + H2O + 2 L-Glutamine + Hydrogenobyrinate → 2 ADP + 2 L-Glutamate + 2 H+ + Diphosphate + Hydrogenobyrinate a,c diamide  (cytosol)
   Genes: G_PA14_47760
2. Cobalamin biosynthesis (BLUB), EC 1.13.11.79
   H2O + O2 + Reduced FMN → Urea + D-Erythrose 4-phosphate + 5,6-Dimethylbenzimidazole + 1,2-Dioxopropanoic acid  (cytosol)
   Genes: G_PA14_47750

Porphyrin and chlorophyll metabolism
1. Cob(I)yrinic acid a,c-diamide adenosyltransferase (CYRDAAT), EC 2.5.1.17
   ATP + H+ + Cob(I)yrinate a,c diamide → Inorganic triphosphate + Adenosyl cobyrinate diamide  (cytosol)
   Genes: G_PA14_47790

Sulfite metabolism
1. Cyanide sulfurtransferase (CYANST), EC 2.8.1.1, 2.8.1.2
   Thiosulfate + HCN → H+ + Sulfite + Thiocyanate  (cytosol)
   Genes: G_PA14_07690 or G_PA14_65480 or G_PA14_47500

Alginate biosynthesis
1. GDP mannose 6 dehydrogenase (GDPMANNDH), EC 1.1.1.132
   H2O + 2 NAD+ + GDP-D-mannose → 3 H+ + 2 NADH + GDP D mannuronate  (cytosol)
   Genes: G_PA14_18580

Inositol Metabolism
1. Methylmalonate-semialdehyde dehydrogenase (malonic semialdehyde) (MMSAD3), EC 1.2.1.-, 1.2.1.18, 1.2.1.27
   NAD+ + CoA + Malonate semialdehyde → NADH + CO2 + Acetyl-CoA  (cytosol)
   Genes: G_PA14_01600

Vitamin B12 and protoheme metabolism
1. ACBIPGT_2, EC 2.7.1.156, 2.7.7.62
   GTP + Adenosyl-cobinamide phosphate → H+ + Diphosphate + Adenosine-GDP-cobinamide  (cytosol)
   Genes: G_PA14_47680

ubiquinol-9 biosynthesis (prokaryotic)
1. Phenylacrylic acid decarboxylase (rxn13044), EC 4.1.1.98
   H+ + Nonaprenyl-4-hydroxybenzoate ⇌ CO2 + 2-nonaprenylphenol  (cytosol)
   Genes: G_PA14_69150 and G_PA14_11860

Synthesis and degradation of ketone bodies
1. (R)-3-Hydroxybutanoate:NAD+ oxidoreductase (rxn00992), EC 1.1.1.30
   NAD+ + (R)-3-Hydroxybutanoate ⇌ H+ + NADH + Acetoacetate  (cytosol)
   Genes: G_PA14_38590

C5-Branched dibasic acid metabolism
1. Succinyl-CoA:citramalate CoA-transferase (rxn01734), EC 2.8.3.-, 2.8.3.22
   Succinyl-CoA + Itaconate ⇌ Succinate + Itaconyl-CoA  (cytosol)
   Genes: G_PA14_52870
2. (3S)-Citramalyl-CoA pyruvate-lyase (rxn00177), EC 4.1.3.25
   L-Citramalyl-CoA ⇌ Pyruvate + Acetyl-CoA  (cytosol)
   Genes: G_PA14_52850

Cysteine and methionine metabolism
1. 1,2-dihydroxy-5-(methylthio)pent-1-en-3-one:oxygen oxidoreductase (rxn05092), EC 1.13.11.54, 1.13.11.53
   O2 + 1,2-dihydroxy-3-keto-5-methylthiopentene → 2 H+ + Formate + 2-keto-4-methylthiobutyrate  (cytosol)
   Genes: G_PA14_42730
2. 1,2-dihydroxy-5-(methylthio)pent-1-en-3-one:oxygen oxidoreductase (rxn05091), EC 1.13.11.54, 1.13.11.53
   O2 + 1,2-dihydroxy-3-keto-5-methylthiopentene ⇌ 2 H+ + Formate + CO + 3-Methylthiopropionate  (cytosol)
   Genes: G_PA14_42730

2-deoxy-D-glucose 6-phosphate degradation
1. 2-deoxy-D-gluconate 3-dehydrogenase (rxn02842), EC 1.1.1.125
   NAD+ + 2-Deoxy-D-gluconate ⇌ H+ + NADH + 3-Dehydro-2-deoxy-D-gluconate  (cytosol)
   Genes: G_PA14_26650 or G_PA14_20270

Selenocompound metabolism
1. ATP:selenide, water phosphotransferase (rxn02569), EC 2.7.9.3
   ATP + H2O + Selenide ⇌ Phosphate + AMP + Selenophosphate  (cytosol)
   Genes: G_PA14_43280

aminophosphonate metabolism
1. Phosphonoacetaldehyde hydrolase (PALDH), EC 3.11.1.1
   H2O + Phosphonoacetaldehyde → Phosphate + Acetaldehyde  (cytosol)
   Genes: G_PA14_47280

Energy Production and Conversion
1. Acetolactate synthase (ACLS_a), EC 2.2.1.6, 1.2.4.1
   4 H+ + Pyruvate + Thiamine diphosphate → CO2 + Hydroxy ethyl Thiamin diphosphate  (cytosol)
   Genes: (G_PA14_19910 and G_PA14_19900) or G_PA14_66290

Transport, periplasmatic
1. THMMPtex
   Thiamin monophosphate [extracellular space] ⇌ Thiamin monophosphate [cytosol]

Nicotinate and nicotinamide metabolism
1. NMNATr, EC 2.7.7.18
   ATP + H+ + NMN ⇌ NAD+ + Diphosphate  (cytosol)
   Genes: G_PA14_12020

Cell Envelope Biosynthesis, O antigen Biosynthesis
1. UDP D GlcNAc 4 6 dehydratase (UACGAMDH2)
   UDP-N-acetyl-D-glucosamine → H2O + UDP 2 acetamido 2 6 dideoxy D xylo 4 hexulose  (cytosol)
   Genes: G_PA14_23470

Biotin metabolism
1. Biotin acetyl CoA carboxylase ligase (BACCL), EC 6.2.1.11, 6.3.4.10, 6.3.4.11, 6.3.4.15, 6.3.4.9
   ATP + H+ + Biotin → Diphosphate + Biotinyl 5 AMP  (cytosol)
   Genes: G_PA14_08620

Cell Envelope Biosynthesis, Lipid A Biosynthesis
1. UDP N acetylglucosamine acyltransferase  hydroxydecanoyl (UAGAAT2_1), EC 2.3.1.129
   (R)-3-Hydroxydecanoyl-[acyl-carrier protein] + UDP-N-acetyl-D-glucosamine ⇌ Acyl carrier protein + PA_u3aga  (cytosol)
   Genes: G_PA14_25670 and G_PA14_17210

Aromatic Compounds Degradation, Homogentisate pathway
1. L Phenylalanine tetrahydrobiopterinoxygen oxidoreductase  Tetrahydromonapterin (PHETHPTOX3), EC 1.14.16.1, 4.2.1.96
   O2 + L-Phenylalanine + Tetrahydromonapterin → H2O + L-Tyrosine + Dihydromonapterin  (cytosol)
   Genes: G_PA14_52990 and G_PA14_53000

Aromatic Acid Breakdown
1. Aldehyde dehydrogenase  4 hydroxyphenylacetaldehyde  NAD (4HALDD), EC 1.2.1.53
   H2O + NAD+ + 4-Hydroxyphenylacetaldehyde → 2 H+ + NADH + 4-Hydroxyphenylacetate  (cytosol)

Redox Metabolism
1. Aldehyde dehydrogenase  formaldehyde  NAD (ALDD1), EC 1.2.1.46
   H2O + NAD+ + Formaldehyde → 2 H+ + NADH + Formate  (cytosol)
   Genes: G_PA14_71560

Amino sugar and nucleotide sugar metabolism
1. UDP-N-acetyl-D-glucosamine 4-epimerase (rxn00295), EC 5.1.3.2, 5.1.3.7
   UDP-N-acetyl-D-glucosamine ⇌ UDP-N-acetyl-D-galactosamine  (cytosol)
   Genes: G_PA14_23470

Vitamins & Cofactor Biosynthesis
1. [acyl-carrier-protein] phosphodiesterase (ACPpds), EC 3.1.4.14
   H2O + Acyl carrier protein → H+ + Pantetheine 4'-phosphate + Apoprotein  (cytosol)
   Genes: G_PA14_56600

Aromatic Compounds Degradation, Toluene Pathway
1. Toluene monooxygenase  pWW0 (XMO), EC 1.14.13, 1.14.13.
   O2 + H+ + NADH + Toluene → H2O + NAD+ + Benzyl alcohol  (cytosol)
   Genes: pWW0_130 and pWW0_129